One subsystem of iJN1463 (areias03/tmCOM), a genome-scale metabolic model of an organism or community that the file does not name: 3 reactions.
The model file names no subsystems; reactions are grouped by the subsystem or pathway that their identifiers have in BiGG, VMH, KEGG or MetaCyc, so a group may be only a fragment of its pathway.

reaction | equation | compartment | EC | gene rule | PMID
Biomass P putida KT2440  aa DNA RNA ATP murein FA ions | 0.000223 10-Formyltetrahydrofolate [cytosol] + 0.000223 [2Fe-2S] iron-sulfur cluster [cytosol] + 0.000223 [4Fe-4S] iron-sulfur cluster [cytosol] + 0.000223 5-Methyltetrahydrofolate [cytosol] + 0.000279 Acetyl-CoA [cytosol] + 0.598267 L-Alanine [cytosol] + 0.000223 S-Adenosyl-L-methionine [cytosol] + 0.354251 L-Arginine [cytosol] + 0.158931 L-Asparagine [cytosol] + 0.284685 L-Aspartate [cytosol] + 46.9189 ATP C10H12N5O13P3 [cytosol] + 0.000223 Biotinyl 5 AMP C20H27N7O9PS [cytosol] + 0.004226 Calcium [cytosol] + 0.000223 Chorismate [cytosol] + 0.004226 Chloride [cytosol] + 0.000167 CoA [cytosol] + 0.002817 Co2+ [cytosol] + 0.159783 CTP C9H12N3O14P3 [cytosol] + 0.002817 Copper [cytosol] + 0.055652 L-Cysteine [cytosol] + 0.010804 DATP C10H12N5O12P3 [cytosol] + 0.01721 DCTP C9H12N3O13P3 [cytosol] + 0.017423 DGTP C10H12N5O13P3 [cytosol] + 0.010854 DTTP C10H13N2O14P3 [cytosol] + 0.000223 FAD [cytosol] + 0.00634 Fe2+ [cytosol] + 0.00634 Iron (Fe3+) [cytosol] + 0.251507 L-Glutamine [cytosol] + 0.301809 L-Glutamate [cytosol] + 0.431309 Glycine [cytosol] + 0.210704 GTP C10H12N5O14P3 [cytosol] + 41.3974 H2O [cytosol] + 0.000223 Heme O C49H56FeN4O5 [cytosol] + 0.126289 L-Histidine [cytosol] + 0.244551 L-Isoleucine [cytosol] + 0.158509 Potassium [cytosol] + 0.628769 L-Leucine [cytosol] + 3e-06 Lipoate (protein bound) [cytosol] + 0.180336 L-Lysine [cytosol] + 3.1e-05 Malonyl CoA C24H33N7O19P3S [cytosol] + 0.122008 L-Methionine [cytosol] + 0.007044 Magnesium [cytosol] + 0.000223 5,10-Methylenetetrahydrofolate [cytosol] + 0.002817 Molybdate [cytosol] + 0.012699 Two disacharide linked murein units, pentapeptide crosslinked tetrapeptide (A2pm->D-ala) (middle of chain) [periplasm] + 0.003522 Sodium [cytosol] + 0.001786 NAD+ [cytosol] + 4.4e-05 NADH [cytosol] + 0.000111 NADP+ [cytosol] + 0.000335 NADPH [cytosol] + 0.010567 Ammonium [cytosol] + 0.002817 Nickel [cytosol] + 0.00858 Phosphatidylethanolamine (dihexadecanoyl, n-C16:0) [cytosol] + 0.042623 Phosphatidylethanolamine (dihexadec-9enoyl, n-C16:1) [cytosol] + 0.002855 Phosphatidylethanolamine (dioctadecanoyl, n-C18:0) [cytosol] + 0.019426 Phosphatidylethanolamine (dioctadec-11-enoyl, n-C18:1) [cytosol] + 0.004743 Phosphatidylglycerol (dihexadecanoyl, n-C16:0) [cytosol] + 0.023561 Phosphatidylglycerol (dihexadec-9-enoyl, n-C16:1) [cytosol] + 0.001578 Phosphatidylglycerol (dioctadecanoyl, n-C18:0) [cytosol] + 0.010738 Phosphatidylglycerol (dioctadec-11-enoyl, n-C18:1) [cytosol] + 0.191038 L-Phenylalanine [cytosol] + 0.000223 Protoheme C34H30FeN4O4 [cytosol] + 0.011635 Phospho 6 heptosyl 1 3 ethanolaminephosphate 2 phospho 4 heptosyl 1 5 kdo2 lipidA [cytosol] + 0.26328 L-Proline [cytosol] + 0.03327 Putrescine [cytosol] + 0.000223 Pyridoxal 5'-phosphate [cytosol] + 0.000223 Ubiquinol-8 [cytosol] + 0.000223 Riboflavin C17H20N4O6 [cytosol] + 0.301274 L-Serine [cytosol] + 0.000223 Siroheme C42H36FeN4O16 [cytosol] + 0.003522 Sulfate [cytosol] + 9.8e-05 Succinyl-CoA [cytosol] + 0.000223 5,6,7,8-Tetrahydrofolate [cytosol] + 0.256324 L-Threonine [cytosol] + 0.077592 L-Tryptophan [cytosol] + 0.135921 L-Tyrosine [cytosol] + 5.5e-05 Undecaprenyl diphosphate [cytosol] + 0.143215 UTP C9H11N2O15P3 [cytosol] + 0.389034 L-Valine [cytosol] + 0.002817 Zinc [cytosol] -> 46.7502 ADP C10H12N5O10P2 [cytosol] + 46.7502 H+ [cytosol] + 46.7467 Phosphate [cytosol] + 0.73868 Diphosphate [cytosol] | several | - | - | -
Nucleoside-triphosphatase (ATP) | ATP C10H12N5O13P3 + H2O -> ADP C10H12N5O10P2 + H+ + Phosphate | cytosol | 3.6.1.15, 3.6.1.3, 3.6.1.5 | - | -
ATP maintenance requirement | ATP C10H12N5O13P3 + H2O -> ADP C10H12N5O10P2 + H+ + Phosphate | cytosol | 3.6.1.15, 3.6.1.3, 3.6.1.5 | - | -

Subsystem: Biomass and maintenance functions